bin_143 (David-Lee86/min-com-choc): 5-hydroxybenzimidazolyl adenosylcobamide biosynthesis from adenosylcobinamide-GDP
Organism: an organism or community that the file does not name
3 reactions and 4 genes.

reaction | equation | compartment | EC | gene rule | PMID
RXN-19299 | β-nicotinate D-ribonucleotide + 5-hydroxybenzimidazole → 5-hydroxybenzimidazole ribotide phosphate + nicotinate + H+ | cytosol | - | (bin_143_contig3_20306_20947_+) or (bin_143_contig3_19999_20292_+) | -
RXN-19303 | adenosylcobinamide-GDP + 5-hydroxybenzimidazole ribotide phosphate → Coα-[α-(5-hydroxybenzimidazolyl)]-Coβ-adenosylcobamide 5'-phosphate + GMP + H+ | cytosol | - | bin_143_contig3_21047_21268_+ | -
RXN-19320 | Coα-[α-(5-hydroxybenzimidazolyl)]-Coβ-adenosylcobamide 5'-phosphate + H2O → Coα-[α-(5-hydroxybenzimidazolyl)]-Coβ-adenosylcobamide + phosphate | cytosol | - | bin_143_contig3_26791_27405_- | -